ArabidopsisCoreModel (pwendering/ArabidopsisCoreModel): pyruvate decarboxylation
Organism: Arabidopsis thaliana
3 reactions and 5 genes.

1. Pyr dehydrogenase (PyrDH1_m), EC 2.2.1.6, 1.2.4.1
   Pyruvate + Thiamine diphosphate + H+ => 2-(alpha-Hydroxyethyl)thiamine diphosphate + CO2  (mitochondrion)
   Genes: E1 ALPHA and MAB1

2. Pyr dehydrogenase (PyrDH2_m), EC 1.2.4.1
   2-(alpha-Hydroxyethyl)thiamine diphosphate + Lipoamide => Thiamine diphosphate + Acetyldihydrolipoamide  (mitochondrion)
   Genes: E1 ALPHA and MAB1

3. DHL acetyltransferase (DHLAcT_m), EC 2.3.1.12
   Acetyldihydrolipoamide + CoA => Acetyl-Coenzyme A + Dihydrolipoamide  (mitochondrion)
   Genes: LTA3 or AT3G13930 or AT1G54220

Genes: E1 ALPHA, MAB1, LTA3, AT3G13930, AT1G54220